Arginine and Proline Biosynthesis in an organism or community that the file does not name
Subsystem of mmc11 (pvilaca/metabolicmodels), a genome-scale metabolic model of an organism or community that the file does not name. It holds 13 reactions and 13 genes.

reaction | equation | compartment | EC | gene rule | PMID
carAB | L-Glutamine [cytoplasm] + 2 ATP [cytoplasm] + H2O [extra_organism] + HCO3 [extra_organism] → L-Glutamate [cytoplasm] + Carbamoyl-phosphate [cytoplasm] + 2 ADP [cytoplasm] + 2 H [cytoplasm] + p [cytoplasm] | several | 6.3.5.5 | (xccb100_2129) and (xccb100_2131) | -
argF | N2-Acetyl-L-ornithine + Carbamoyl-phosphate → N-Acetyl-Citrulline + p + H | cytoplasm | 2.1.3.9 | xccb100_1930 | -
argE | N-Acetyl-Citrulline [cytoplasm] + H2O [extra_organism] → L-Citrulline [cytoplasm] + Acetate [cytoplasm] | several | 3.5.1.- | xccb100_1933 | -
argG | L-Aspartate + L-Citrulline + ATP → N(omega)-(L-Arginino)succinate + AMP + Diphosphate + H | cytoplasm | 6.3.4.5 | xccb100_1932 | -
argH | N(omega)-(L-Arginino)succinate → Fumarate + L_Arginine | cytoplasm | 4.3.2.1 | xccb100_1937 | -
proB | L-Glutamate + ATP → L-Glutamate-5-phosphate + ADP | cytoplasm | 2.7.2.11 | xccb100_1940 | -
proA | L-Glutamate-5-phosphate + Nicotinamide adenine dinucleotide phosphate-reduced + H → L-Glutamate 5-semialdehyde + Nicotinamide adenine dinucleotide phosphate-oxidized + p | cytoplasm | 1.2.1.41 | xcc-b100_1941 | -
sp2 | L-Glutamate 5-semialdehyde [cytoplasm] → 1-Pyrroline-5-carboxylate [cytoplasm] + H [cytoplasm] + H2O [extra_organism] | several | - | - | -
proC | 1-Pyrroline-5-carboxylate + Nicotinamide adenine dinucleotide phosphate-reduced + 2 H → L_Proline + Nicotinamide adenine dinucleotide phosphate-oxidized | cytoplasm | 1.5.1.2 | xccb100_1404 | -
argA | L-Glutamate + Acetyl-CoA → N-Acetyl-Glutamate + CoA + H | cytoplasm | 2.3.1.- | xccb100_1935 | -
argB | N-Acetyl-Glutamate + ATP → N-Acetyl-L-glutamyl 5-phosphate + ADP + H | cytoplasm | 2.7.2.8 | xccb100_1934 | -
argC | N-Acetyl-L-glutamyl 5-phosphate + Nicotinamide adenine dinucleotide phosphate-reduced + H → N-Acetyl-L-glutamate 5-semialdehyde + Nicotinamide adenine dinucleotide phosphate-oxidized + p | cytoplasm | 1.2.1.38 | xccb100_1936 | -
argD2 | L-Glutamate + N-Acetyl-L-glutamate 5-semialdehyde → N2-Acetyl-L-ornithine + 2-Oxoglutarate | cytoplasm | 2.6.1.11 | xccb100_1791 | -